2-Acyl-sn-glycero-3-phosphoglycerol (N-C18:1) metabolism (SMP0685371)

Organism: Alistipes finegoldii
Category: Metabolite Pathway / Metabolic
Propagated by homology from SMP0653543

Summary:
The metabolism of 1-Acyl-sn-glycero-3-phosphoethanolamine compounds represents a tightly coordinated sequence of biosynthetic and degradative processes that connect lipid metabolism with central carbon pathways such as glycolysis. The pathway typically begins with the formation of glycerol 3-phosphate, generated through the NADPH-dependent reduction of dihydroxyacetone phosphate (DHAP) by glycerol-3-phosphate dehydrogenase, linking the lipid pathway to glycolytic intermediates. This glycerol 3-phosphate then serves as a foundational scaffold for phospholipid biosynthesis. In the first acylation step, glycerol-3-phosphate acyltransferase transfers an acyl group from a corresponding acyl-CoA (such as lauroyl-, myristoyl-, or palmitoyl-CoA) to the sn-1 position, producing a lysophosphatidic acid (LysoPA) species. A second acyl chain, typically unsaturated, is added at the sn-2 position by 1-acylglycerol-3-phosphate O-acyltransferase, forming a fully acylated phosphatidic acid (PA). This PA is then activated by CDP-diglyceride synthetase using cytidine triphosphate (CTP) to yield CDP-diacylglycerol (CDP-DG), a key intermediate in the biosynthesis of phospholipids. Through the action of phosphatidylserine synthase, L-serine is incorporated to form phosphatidylserine (PS), which is subsequently decarboxylated by phosphatidylserine decarboxylase to produce phosphatidylethanolamine (PE). This PE can then undergo N-acylation of its ethanolamine headgroup, catalyzed by phospholipase A1, which transfers an additional acyl group (often saturated) from an acyl-CoA to form 1-Acyl-sn-glycero-3-phosphoethanolamine (N-acyl-PE). At this point, the N-acyl-PE molecule may function as a membrane-associated signaling or structural lipid. However, it can also be routed back into central metabolism. Glycerophosphoryl diester phosphodiesterase hydrolyzes the compound to yield 1-acyl-sn-glycerol 3-phosphate, ethanolamine, and a proton. The liberated ethanolamine is further catabolized by ethanolamine ammonia-lyase, which converts it into acetaldehyde and ammonia. Acetaldehyde is then oxidized by acetaldehyde dehydrogenase in the presence of NAD⁺ and Coenzyme A to form acetyl-CoA, a core metabolic intermediate that feeds directly into the TCA cycle or glycolysis via the acetyl-CoA.